Fructose and mannose metabolism in Pseudomonas stutzeri RCH2
Subsystem of AGORA2 Pseudomonas stutzeri RCH2, a genome-scale metabolic model of Pseudomonas stutzeri RCH2, version 2.01. It holds 7 reactions and 7 genes.
Reactions are grouped by the subsystem they have in other AGORA2 strains.

1. D-Fructose 1-Phosphate D-Glyceraldehyde-3-Phosphate-Lyase (FBA2), EC 4.1.2.13
   D-Fructose 1-phosphate <-> Dihydroxyacetone phosphate + D-Glyceraldehyde  (cytoplasm)
   Genes: PSEST_RS01650
   Rhea 30854; KEGG R02568; MetaNetX MNXR99460

2. Mannose-1-Phosphate Guanylyltransferase (GDP) (MAN1PT2), EC 2.7.7.22
   GDP + H+ + D-Mannose 1-phosphate -> GDP-alpha-D-mannose(2-) + phosphate  (cytoplasm)
   Genes: PSEST_RS08890 or PSEST_RS15425
   Rhea 12908; KEGG R00883; MetaNetX MNXR101376

3. GDP-D-Mannose Dehydratase (GMAND), EC 4.2.1.47
   GDP-alpha-D-mannose(2-) -> GDP-4-dehydro-6-deoxy-alpha-D-mannose(2-) + H2O  (cytoplasm)
   Genes: PSEST_RS08875
   Rhea 23823; KEGG R00888; MetaNetX MNXR100377

4. GDP-L-Fucose Synthase (GFUCS), EC 1.1.1.271
   GDP-4-dehydro-6-deoxy-alpha-D-mannose(2-) + H+ + NADPH -> GDP-L-fucose(2-) + NADP+  (cytoplasm)
   Genes: PSEST_RS08880
   Rhea 18888; KEGG R05692; MetaNetX MNXR100108

5. Phosphomannomutase (PMANM), EC 5.4.2.8
   D-Mannose 1-phosphate <-> D-Mannose 6-phosphate  (cytoplasm)
   Genes: PSEST_RS18510
   Rhea 11143; KEGG R01818; MetaNetX MNXR101729

6. Mannose-6-Phosphate Isomerase (MAN6PI), EC 5.3.1.8
   D-Mannose 6-phosphate <-> D-Fructose 6-phosphate  (cytoplasm)
   Genes: PSEST_RS15425
   KEGG R01819; MetaNetX MNXR101382

7. D-Fructose-6-phosphate D-erythrose-4-phosphate-lyase (F6PE4PL), EC 4.1.2.22
   D-Fructose 6-phosphate + phosphate -> Acetyl phosphate + D-Erythrose 4-phosphate + H2O  (cytoplasm)
   Genes: PSEST_RS13955
   MetaNetX MNXR84793